A KEGG organism pathway
Organism: Acetohalobium arabaticum (Prokaryotes > Bacteria > Clostridia > Acetohalobium) (part 2 of 5)
Projected from a reference pathway through KEGG orthologs, so not all of it need apply to this organism.

## Reaction sequence 14
3) UTP <=> CTP. ATP + UTP + Ammonia <=> ADP + Orthophosphate + CTP (R00571, EC 6.3.4.2). Catalysed by CTP synthase: Acear_2242. Alternatively: ATP + UTP + L-Glutamine + H2O <=> ADP + Orthophosphate + CTP + L-Glutamate (R00573, EC 6.3.4.2). Catalysed by CTP synthase: Acear_2242.
4) CTP <=> CDP. ATP + CDP <=> ADP + CTP (R00570, EC 2.7.4.6). Catalysed by nucleoside-diphosphate kinase: Acear_1463.

## Reaction sequence 15 (genes listed for only part of it)
1) L-Histidine <=> Urocanate. L-Histidine <=> Urocanate + Ammonia (R01168, EC 4.3.1.3). Catalysed by histidine ammonia-lyase: Acear_1935.
2) Urocanate <=> 4-Imidazolone-5-propanoate. 4-Imidazolone-5-propanoate <=> Urocanate + H2O (R02914, EC 4.2.1.49). Catalysed by urocanate hydratase: Acear_1941.
3) 4-Imidazolone-5-propanoate <=> N-Formimino-L-glutamate. 4-Imidazolone-5-propanoate + H2O <=> N-Formimino-L-glutamate (R02288, EC 3.5.2.7). Catalysed by imidazolonepropionase: Acear_1938.
4) N-Formimino-L-glutamate <=> N-Formyl-L-glutamate. Reaction R02286. No gene is listed for this step.
5) N-Formyl-L-glutamate <=> L-Glutamate. Reaction R00525. No gene is listed for this step.
  Alternative to steps 4-5: N-Formimino-L-glutamate <=> L-Glutamate. N-Formimino-L-glutamate + H2O <=> L-Glutamate + Formamide (R02285, EC 3.5.3.8). Catalysed by formiminoglutamase: Acear_1933. Alternatively: 5-Formiminotetrahydrofolate + L-Glutamate <=> Tetrahydrofolate + N-Formimino-L-glutamate (R02287, EC 2.1.2.5). Catalysed by glutamate formiminotransferase / 5-formyltetrahydrofolate cyclo-ligase: Acear_1939.

## Reaction sequence 16
1) Oxaloacetate + Acetyl-CoA <=> Citrate. Citrate + CoA <=> Acetyl-CoA + H2O + Oxaloacetate (R00351, EC 2.3.3.5). Catalysed by 2-methylcitrate synthase: Acear_0522.
2) Citrate <=> Isocitrate. Citrate <=> cis-Aconitate + H2O (R01325, EC 4.2.1.3). Catalysed by aconitate hydratase 2 / 2-methylisocitrate dehydratase: Acear_2049. Then: Isocitrate <=> cis-Aconitate + H2O (R01900, EC 4.2.1.3). Catalysed by aconitate hydratase 2 / 2-methylisocitrate dehydratase: Acear_2049. Alternatively: Citrate <=> Isocitrate (R01324, EC 4.2.1.3). Catalysed by aconitate hydratase 2 / 2-methylisocitrate dehydratase: Acear_2049.
3) Isocitrate <=> 2-Oxoglutarate. Isocitrate + NAD+ <=> 2-Oxoglutarate + CO2 + NADH + H+ (R00709, EC 1.1.1.41). Catalysed by isocitrate dehydrogenase (NAD+): Acear_2053.

## Reaction sequence 17
1) D-Fructose 6-phosphate + D-Glyceraldehyde 3-phosphate <=> D-Erythrose 4-phosphate + D-Xylulose 5-phosphate (R01067, EC 2.2.1.1). Catalysed by transketolase: Acear_0283, Acear_0284.
2) D-Erythrose 4-phosphate + D-Fructose 6-phosphate <=> Sedoheptulose 7-phosphate + D-Glyceraldehyde 3-phosphate. Sedoheptulose 7-phosphate + D-Glyceraldehyde 3-phosphate <=> D-Erythrose 4-phosphate + D-Fructose 6-phosphate (R08575, EC 2.2.1.2). Catalysed by transaldolase: Acear_0056.
3) Sedoheptulose 7-phosphate + D-Glyceraldehyde 3-phosphate <=> D-Ribose 5-phosphate + D-Xylulose 5-phosphate (R01641, EC 2.2.1.1). Catalysed by transketolase: Acear_0283, Acear_0284.
4) D-Xylulose 5-phosphate <=> D-Ribulose 5-phosphate. D-Ribulose 5-phosphate <=> D-Xylulose 5-phosphate (R01529, EC 5.1.3.1). Catalysed by ribulose-phosphate 3-epimerase: Acear_1432.
5) D-Ribulose 5-phosphate <=> D-Ribose 5-phosphate. D-Ribose 5-phosphate <=> D-Ribulose 5-phosphate (R01056, EC 5.3.1.6). Catalysed by ribose 5-phosphate isomerase B: Acear_2231.

## Reaction sequence 18
1) Pantothenate <=> D-4'-Phosphopantothenate. ATP + Pantothenate <=> ADP + D-4'-Phosphopantothenate (R03018, EC 2.7.1.33). Catalysed by type III pantothenate kinase: Acear_0118.
2) D-4'-Phosphopantothenate <=> (R)-4'-Phosphopantothenoyl-L-cysteine. CTP + D-4'-Phosphopantothenate + L-Cysteine <=> CMP + Diphosphate + (R)-4'-Phosphopantothenoyl-L-cysteine (R04231, EC 6.3.2.5). Catalysed by phosphopantothenoylcysteine decarboxylase / phosphopantothenate---cysteine ligase: Acear_1449.
3) (R)-4'-Phosphopantothenoyl-L-cysteine <=> Pantetheine 4'-phosphate. (R)-4'-Phosphopantothenoyl-L-cysteine <=> Pantetheine 4'-phosphate + CO2 (R03269, EC 4.1.1.36). Catalysed by phosphopantothenoylcysteine decarboxylase / phosphopantothenate---cysteine ligase: Acear_1449.
4) Pantetheine 4'-phosphate <=> Dephospho-CoA. ATP + Pantetheine 4'-phosphate <=> Diphosphate + Dephospho-CoA (R03035, EC 2.7.7.3). Catalysed by pantetheine-phosphate adenylyltransferase: Acear_1417.
5) Dephospho-CoA <=> CoA. ATP + Dephospho-CoA <=> ADP + CoA (R00130, EC 2.7.1.24). Catalysed by dephospho-CoA kinase: Acear_0345.

## Reaction sequence 19
1) IMP <=> N6-(1,2-Dicarboxyethyl)-AMP. GTP + IMP + L-Aspartate <=> GDP + Orthophosphate + N6-(1,2-Dicarboxyethyl)-AMP (R01135, EC 6.3.4.4). Catalysed by adenylosuccinate synthase: Acear_2323.
2) N6-(1,2-Dicarboxyethyl)-AMP <=> AMP. N6-(1,2-Dicarboxyethyl)-AMP <=> Fumarate + AMP (R01083, EC 4.3.2.2). Catalysed by adenylosuccinate lyase: Acear_2318, Acear_2324.
3) AMP <=> ADP. ATP + AMP <=> 2 ADP (R00127, EC 2.7.4.3). Catalysed by adenylate kinase: Acear_0182.
4) ADP <=> ATP. ATP + NDP <=> ADP + Nucleoside triphosphate (R00331, EC 2.7.4.6). Catalysed by nucleoside-diphosphate kinase: Acear_1463.

## Reaction sequence 20
1) D-Ribulose 5-phosphate <=> D-Arabinose 5-phosphate. D-Arabinose 5-phosphate <=> D-Ribulose 5-phosphate (R01530, EC 5.3.1.13). Catalysed by arabinose-5-phosphate isomerase: Acear_2183.
2) D-Arabinose 5-phosphate <=> 3-Deoxy-D-manno-octulosonate 8-phosphate. 3-Deoxy-D-manno-octulosonate 8-phosphate + Orthophosphate <=> Phosphoenolpyruvate + D-Arabinose 5-phosphate + H2O (R03254, EC 2.5.1.55). Catalysed by 2-dehydro-3-deoxyphosphooctonate aldolase (KDO 8-P synthase): Acear_2184.
3) 3-Deoxy-D-manno-octulosonate 8-phosphate <=> 3-Deoxy-D-manno-octulosonate. 3-Deoxy-D-manno-octulosonate 8-phosphate + H2O <=> 3-Deoxy-D-manno-octulosonate + Orthophosphate (R03350, EC 3.1.3.45). Catalysed by 3-deoxy-D-manno-octulosonate 8-phosphate phosphatase (KDO 8-P phosphatase): Acear_2182.
4) 3-Deoxy-D-manno-octulosonate <=> CMP-3-deoxy-D-manno-octulosonate. CTP + 3-Deoxy-D-manno-octulosonate <=> Diphosphate + CMP-3-deoxy-D-manno-octulosonate (R03351, EC 2.7.7.38). Catalysed by 3-deoxy-manno-octulosonate cytidylyltransferase (CMP-KDO synthetase): Acear_2185.

## Reaction sequence 21
1) 3-Methyl-2-oxobutanoic acid + Acetyl-CoA <=> alpha-Isopropylmalate. alpha-Isopropylmalate + CoA <=> Acetyl-CoA + 3-Methyl-2-oxobutanoic acid + H2O (R01213, EC 2.3.3.13). Catalysed by 2-isopropylmalate synthase: Acear_0208, Acear_0212.
2) alpha-Isopropylmalate => (2R,3S)-3-Isopropylmalate. alpha-Isopropylmalate <=> 2-Isopropylmaleate + H2O (R03968, EC 4.2.1.33). Catalysed by 3-isopropylmalate/(R)-2-methylmalate dehydratase large subunit: Acear_0209; 3-isopropylmalate/(R)-2-methylmalate dehydratase small subunit: Acear_0210. Then: (2R,3S)-3-Isopropylmalate <=> 2-Isopropylmaleate + H2O (R04001, EC 4.2.1.33). Catalysed by 3-isopropylmalate/(R)-2-methylmalate dehydratase large subunit: Acear_0209; 3-isopropylmalate/(R)-2-methylmalate dehydratase small subunit: Acear_0210.
3) (2R,3S)-3-Isopropylmalate <=> 4-Methyl-2-oxopentanoate. (2R,3S)-3-Isopropylmalate + NAD+ <=> (2S)-2-Isopropyl-3-oxosuccinate + NADH + H+ (R04426, EC 1.1.1.85). Catalysed by 3-isopropylmalate dehydrogenase: Acear_0211. Then: 4-Methyl-2-oxopentanoate + CO2 <=> (2S)-2-Isopropyl-3-oxosuccinate (R01652). Non-enzymatic.

## Reaction sequence 22 (genes listed for only part of it)
1) D-Glucose 1-phosphate <=> UDP-glucose. UTP + D-Glucose 1-phosphate <=> Diphosphate + UDP-glucose (R00289, EC 2.7.7.9). Catalysed by UTP--glucose-1-phosphate uridylyltransferase: Acear_2108.
2) UDP-glucose <=> Amylose. Reaction R00292. No gene is listed for this step.
3) From the substrate of step 1: D-Glucose 1-phosphate <=> ADP-glucose. ATP + D-Glucose 1-phosphate <=> Diphosphate + ADP-glucose (R00948, EC 2.7.7.27). Catalysed by glucose-1-phosphate adenylyltransferase: Acear_1087.
4) ADP-glucose <=> Amylose. ADP-glucose + Amylose <=> ADP + Amylose (R02421, EC 2.4.1.21). Catalysed by starch synthase: Acear_1088.
5) Amylose <=> Starch (R02110, EC 2.4.1.18). Catalysed by 1,4-alpha-glucan branching enzyme: Acear_0310, Acear_1086.

## Reaction sequence 23
1) 5-(2-Hydroxyethyl)-4-methylthiazole <=> 4-Methyl-5-(2-phosphooxyethyl)thiazole. ATP + 5-(2-Hydroxyethyl)-4-methylthiazole <=> ADP + 4-Methyl-5-(2-phosphooxyethyl)thiazole (R04448, EC 2.7.1.50). Catalysed by hydroxyethylthiazole kinase: Acear_2046.
2) New starting compound: 4-Amino-5-hydroxymethyl-2-methylpyrimidine <=> 4-Amino-2-methyl-5-(phosphooxymethyl)pyrimidine. ATP + 4-Amino-5-hydroxymethyl-2-methylpyrimidine <=> ADP + 4-Amino-2-methyl-5-(phosphooxymethyl)pyrimidine (R03471, EC 2.7.1.49). Catalysed by hydroxymethylpyrimidine/phosphomethylpyrimidine kinase: Acear_2048.
3) 4-Amino-2-methyl-5-(phosphooxymethyl)pyrimidine <=> 4-Amino-5-hydroxymethyl-2-methylpyrimidine diphosphate. ATP + 4-Amino-2-methyl-5-(phosphooxymethyl)pyrimidine <=> ADP + 4-Amino-5-hydroxymethyl-2-methylpyrimidine diphosphate (R04509, EC 2.7.4.7). Catalysed by hydroxymethylpyrimidine/phosphomethylpyrimidine kinase: Acear_2048.
4) 4-Amino-5-hydroxymethyl-2-methylpyrimidine diphosphate + 4-Methyl-5-(2-phosphooxyethyl)thiazole <=> Thiamin monophosphate. 4-Amino-5-hydroxymethyl-2-methylpyrimidine diphosphate + 4-Methyl-5-(2-phosphooxyethyl)thiazole <=> Diphosphate + Thiamin monophosphate (R03223, EC 2.5.1.3). Catalysed by thiamine-phosphate pyrophosphorylase: Acear_1573, Acear_2047.

## Reaction sequence 24
1) L-Glutamate <=> L-Glutamyl 5-phosphate. ATP + L-Glutamate <=> ADP + L-Glutamyl 5-phosphate (R00239, EC 2.7.2.11). Catalysed by glutamate 5-kinase: Acear_0573.
2) L-Glutamyl 5-phosphate <=> L-Glutamate 5-semialdehyde. L-Glutamate 5-semialdehyde + Orthophosphate + NADP+ <=> L-Glutamyl 5-phosphate + NADPH + H+ (R03313, EC 1.2.1.41). Catalysed by glutamate-5-semialdehyde dehydrogenase: Acear_0574.
3) L-Glutamate 5-semialdehyde <=> (S)-1-Pyrroline-5-carboxylate. L-Glutamate 5-semialdehyde <=> (S)-1-Pyrroline-5-carboxylate + H2O (R03314). Non-enzymatic.
4) (S)-1-Pyrroline-5-carboxylate <=> L-Proline. L-Proline + NADP+ <=> (S)-1-Pyrroline-5-carboxylate + NADPH + H+ (R01251, EC 1.5.1.2). Catalysed by pyrroline-5-carboxylate reductase: Acear_0877.

## Reaction sequence 25 (genes listed for only part of it)
1) Pyruvate + Thiamin diphosphate => 2-(alpha-Hydroxyethyl)thiamine diphosphate. Pyruvate + Thiamin diphosphate <=> 2-(alpha-Hydroxyethyl)thiamine diphosphate + CO2 (R00014, EC 2.2.1.6). Catalysed by acetolactate synthase I/II/III large subunit: Acear_0205, Acear_0636; acetolactate synthase I/III small subunit: Acear_0206, Acear_0637.
2) 2-(alpha-Hydroxyethyl)thiamine diphosphate + Enzyme N6-(lipoyl)lysine => [Dihydrolipoyllysine-residue acetyltransferase] S-acetyldihydrolipoyllysine + Thiamin diphosphate. Reaction R03270. No gene is listed for this step.
3) [Dihydrolipoyllysine-residue acetyltransferase] S-acetyldihydrolipoyllysine => Acetyl-CoA + Enzyme N6-(dihydrolipoyl)lysine. Reaction R02569. No gene is listed for this step.
  Alternative to steps 1-3: Pyruvate <=> Acetyl-CoA. Pyruvate + CoA + NAD+ <=> Acetyl-CoA + CO2 + NADH + H+ (R00209, EC 1.2.1.104). Catalysed by dihydrolipoyl dehydrogenase: Acear_0640. Alternatively: 2 Reduced ferredoxin + Acetyl-CoA + CO2 + 2 H+ <=> 2 Oxidized ferredoxin + Pyruvate + CoA (R01196, EC 1.2.7.1, 1.2.7.11). Catalysed by pyruvate ferredoxin oxidoreductase alpha subunit: Acear_0036; pyruvate ferredoxin oxidoreductase beta subunit: Acear_0037; pyruvate ferredoxin oxidoreductase delta subunit: Acear_0035; pyruvate ferredoxin oxidoreductase gamma subunit: Acear_0034; 2-oxoglutarate/2-oxoacid ferredoxin oxidoreductase subunit alpha: Acear_0454; 2-oxoglutarate/2-oxoacid ferredoxin oxidoreductase subunit beta: Acear_0455.
4) Enzyme N6-(dihydrolipoyl)lysine <=> Enzyme N6-(lipoyl)lysine. Enzyme N6-(dihydrolipoyl)lysine + NAD+ <=> Enzyme N6-(lipoyl)lysine + NADH + H+ (R07618, EC 1.8.1.4). Catalysed by dihydrolipoyl dehydrogenase: Acear_0640.

## Reaction sequence 26
1) Carbamoyl phosphate + L-Ornithine <=> L-Citrulline. Carbamoyl phosphate + L-Ornithine <=> Orthophosphate + L-Citrulline (R01398, EC 2.1.3.3). Catalysed by ornithine carbamoyltransferase: Acear_1533.
2) L-Citrulline + L-Aspartate <=> N-(L-Arginino)succinate. ATP + L-Citrulline + L-Aspartate <=> AMP + Diphosphate + N-(L-Arginino)succinate (R01954, EC 6.3.4.5). Catalysed by argininosuccinate synthase: Acear_1532.
3) N-(L-Arginino)succinate <=> L-Arginine + Fumarate. N-(L-Arginino)succinate <=> Fumarate + L-Arginine (R01086, EC 4.3.2.1). Catalysed by argininosuccinate lyase: Acear_1530.

## Reaction sequence 27
1) D-Fructose 6-phosphate <=> D-Mannose 6-phosphate. D-Mannose 6-phosphate <=> D-Fructose 6-phosphate (R00772, EC 5.3.1.8). Catalysed by mannose-6-phosphate isomerase: Acear_0217, Acear_2142.
2) D-Mannose 6-phosphate <=> D-Mannose 1-phosphate (R01818, EC 5.4.2.8). Catalysed by mannose-1-phosphate guanylyltransferase / phosphomannomutase: Acear_0312.
3) D-Mannose 1-phosphate <=> GDP-mannose. GTP + D-Mannose 1-phosphate <=> Diphosphate + GDP-mannose (R00885, EC 2.7.7.13). Catalysed by mannose-1-phosphate guanylyltransferase: Acear_2144; mannose-1-phosphate guanylyltransferase / phosphomannomutase: Acear_0312.

## Reaction sequence 28
1) L-Serine <=> O-Acetyl-L-serine. L-Serine + Acetyl-CoA <=> O-Acetyl-L-serine + CoA (R00586, EC 2.3.1.30). Catalysed by serine O-acetyltransferase: Acear_0140.
2) O-Acetyl-L-serine + Hydrogen sulfide <=> L-Cysteine. O-Acetyl-L-serine + Hydrogen sulfide <=> L-Cysteine + Acetate (R00897, EC 2.5.1.47). Catalysed by cysteine synthase: Acear_1962.

## Reaction sequence 29
1) Acetyl-CoA <=> Acetyl phosphate. Acetyl-CoA + Orthophosphate <=> CoA + Acetyl phosphate (R00230, EC 2.3.1.8). Catalysed by phosphate acetyltransferase: Acear_1002, Acear_1007.
2) Acetyl phosphate <=> Acetate. ATP + Acetate <=> ADP + Acetyl phosphate (R00315, EC 2.7.2.1). Catalysed by acetate kinase: Acear_1003, Acear_1008.

## Reaction sequence 30 (genes listed for only part of it)
1) Uroporphyrinogen III <=> Precorrin 2. 2 S-Adenosyl-L-methionine + Uroporphyrinogen III <=> 2 S-Adenosyl-L-homocysteine + Precorrin 2 (R03194, EC 2.1.1.107). Catalysed by uroporphyrinogen III methyltransferase / synthase: Acear_0544.
2) Precorrin 2 <=> Sirohydrochlorin. Precorrin 2 + NAD+ <=> Sirohydrochlorin + NADH + H+ (R03947, EC 1.3.1.76). Catalysed by precorrin-2 dehydrogenase: Acear_0542.
3) Sirohydrochlorin <=> Cobalt-sirohydrochlorin. Reaction R05807. No gene is listed for this step.
4) Cobalt-sirohydrochlorin <=> Cobalt-factor III. Cobalt-sirohydrochlorin + S-Adenosyl-L-methionine <=> Cobalt-factor III + S-Adenosyl-L-homocysteine (R05808, EC 2.1.1.151). Catalysed by precorrin-2/cobalt-factor-2 C20-methyltransferase: Acear_0834.
5) Cobalt-factor III <=> Cobalt-precorrin 4. S-Adenosyl-L-methionine + Cobalt-factor III + Reduced acceptor <=> S-Adenosyl-L-homocysteine + Cobalt-precorrin 4 + Acceptor (R11580, EC 2.1.1.272). Catalysed by precorrin-3B C17-methyltransferase / cobalt-factor III methyltransferase: Acear_0837.
6) Cobalt-precorrin 4 <=> Cobalt-precorrin 5A. Cobalt-precorrin 4 + S-Adenosyl-L-methionine <=> Cobalt-precorrin 5A + S-Adenosyl-L-homocysteine (R05810, EC 2.1.1.271). Catalysed by precorrin-4/cobalt-precorrin-4 C11-methyltransferase: Acear_0835.
7) Cobalt-precorrin 5A <=> Cobalt-precorrin 5B. Cobalt-precorrin 5A + H2O <=> Cobalt-precorrin 5B + Acetaldehyde (R07772, EC 3.7.1.12). Catalysed by cobalt-precorrin 5A hydrolase: Acear_0836.
8) Cobalt-precorrin 5B <=> Cobalt-precorrin 6. Cobalt-precorrin 5B + S-Adenosyl-L-methionine <=> Cobalt-precorrin 6 + S-Adenosyl-L-homocysteine (R07773, EC 2.1.1.195). Catalysed by cobalt-precorrin-5B (C1)-methyltransferase: Acear_0831.
9) Cobalt-precorrin 6 <=> Cobalt-dihydro-precorrin 6. Cobalt-precorrin 6 + NADH + H+ <=> Cobalt-dihydro-precorrin 6 + NAD+ (R05812, EC 1.3.1.106). Catalysed by precorrin-6A/cobalt-precorrin-6A reductase: Acear_0838.
10) Cobalt-dihydro-precorrin 6 <=> Cobalt-precorrin 7. Cobalt-dihydro-precorrin 6 + S-Adenosyl-L-methionine <=> Cobalt-precorrin 7 + S-Adenosyl-L-homocysteine + CO2 (R07774, EC 2.1.1.196). Catalysed by cobalt-precorrin-6B (C15)-methyltransferase: Acear_0833.
11) Cobalt-precorrin 7 <=> Cobalt-precorrin 8. Cobalt-precorrin 7 + S-Adenosyl-L-methionine <=> Cobalt-precorrin 8 + S-Adenosyl-L-homocysteine (R07775, EC 2.1.1.289). Catalysed by cobalt-precorrin-7 (C5)-methyltransferase: Acear_0832.
12) Cobalt-precorrin 8 <=> Cobyrinate (R05814, EC 5.4.99.60). Catalysed by precorrin-8X/cobalt-precorrin-8 methylmutase: Acear_0830.
13) Cobyrinate <=> Cob(II)yrinate a,c diamide. Cobyrinate + 2 L-Glutamine + 2 ATP + 2 H2O <=> Cob(II)yrinate a,c diamide + 2 L-Glutamate + 2 ADP + 2 Orthophosphate (R05815, EC 6.3.5.11). Catalysed by cobyrinic acid a,c-diamide synthase: Acear_0843.

## Reaction sequence 31 (genes listed for only part of it)
1) CO2 + D-Ribulose 1,5-bisphosphate <=> 3-Phospho-D-glycerate. Reaction R00024. No gene is listed for this step.
2) 3-Phospho-D-glycerate <=> 3-Phospho-D-glyceroyl phosphate. Reaction R01512 (Acear_0323), as in step 7 of reaction sequence 5.
3) 3-Phospho-D-glyceroyl phosphate <=> D-Glyceraldehyde 3-phosphate. Reaction R01061 (Acear_0322), as in step 6 of reaction sequence 5.
4) D-Glyceraldehyde 3-phosphate <=> Glycerone phosphate. Reaction R01015 (Acear_0324), as in step 5 of reaction sequence 5.
5) D-Glyceraldehyde 3-phosphate + Glycerone phosphate <=> D-Fructose 1,6-bisphosphate. Reaction R01068 (Acear_2239), as in step 4 of reaction sequence 5.
6) D-Fructose 1,6-bisphosphate <=> D-Fructose 6-phosphate. D-Fructose 1,6-bisphosphate + H2O <=> D-Fructose 6-phosphate + Orthophosphate (R00762, EC 3.1.3.11). Catalysed by fructose-1,6-bisphosphatase II: Acear_0687.
7) D-Fructose 6-phosphate + D-Glyceraldehyde 3-phosphate <=> D-Erythrose 4-phosphate + D-Xylulose 5-phosphate. Reaction R01067 (Acear_0283, Acear_0284), as in step 1 of reaction sequence 17.
8) D-Erythrose 4-phosphate + Glycerone phosphate <=> Sedoheptulose 1,7-bisphosphate. Sedoheptulose 1,7-bisphosphate <=> Glycerone phosphate + D-Erythrose 4-phosphate (R01829, EC 4.1.2.13). Catalysed by fructose-bisphosphate aldolase, class II: Acear_2239.
9) From the product of step 7: D-Erythrose 4-phosphate + D-Fructose 6-phosphate <=> Sedoheptulose 7-phosphate + D-Glyceraldehyde 3-phosphate. Reaction R08575 (Acear_0056), as in step 2 of reaction sequence 17.
10) From the product of step 8: Sedoheptulose 1,7-bisphosphate <=> Sedoheptulose 7-phosphate. Reaction R01845. No gene is listed for this step.
11) Sedoheptulose 7-phosphate + D-Glyceraldehyde 3-phosphate <=> D-Ribose 5-phosphate + D-Xylulose 5-phosphate. Reaction R01641 (Acear_0283, Acear_0284), as in step 3 of reaction sequence 17.
12) D-Ribose 5-phosphate <=> D-Ribulose 5-phosphate. Reaction R01056 (Acear_2231), as in step 5 of reaction sequence 17.
13) From the product of step 11: D-Xylulose 5-phosphate <=> D-Ribulose 5-phosphate. Reaction R01529 (Acear_1432), as in step 4 of reaction sequence 17.
14) D-Ribulose 5-phosphate <=> D-Ribulose 1,5-bisphosphate. Reaction R01523. No gene is listed for this step.

## Reaction sequence 32 (genes listed for only part of it)
1) GTP <=> Formamidopyrimidine nucleoside triphosphate. GTP + H2O <=> Formamidopyrimidine nucleoside triphosphate (R00428, EC 3.5.4.16). Catalysed by GTP cyclohydrolase IA: Acear_1525.
2) Formamidopyrimidine nucleoside triphosphate <=> 2,5-Diaminopyrimidine nucleoside triphosphate. Formamidopyrimidine nucleoside triphosphate + H2O <=> 2,5-Diaminopyrimidine nucleoside triphosphate + Formate (R05046, EC 3.5.4.16). Catalysed by GTP cyclohydrolase IA: Acear_1525.
3) 2,5-Diaminopyrimidine nucleoside triphosphate <=> 2,5-Diamino-6-(5'-triphosphoryl-3',4'-trihydroxy-2'-oxopentyl)-amino-4-oxopyrimidine (R05048, EC 3.5.4.16). Catalysed by GTP cyclohydrolase IA: Acear_1525.
4) 2,5-Diamino-6-(5'-triphosphoryl-3',4'-trihydroxy-2'-oxopentyl)-amino-4-oxopyrimidine <=> 7,8-Dihydroneopterin 3'-triphosphate. 7,8-Dihydroneopterin 3'-triphosphate + H2O <=> 2,5-Diamino-6-(5'-triphosphoryl-3',4'-trihydroxy-2'-oxopentyl)-amino-4-oxopyrimidine (R04639, EC 3.5.4.16). Catalysed by GTP cyclohydrolase IA: Acear_1525.
5) 7,8-Dihydroneopterin 3'-triphosphate <=> Dihydroneopterin phosphate. Reaction R04638. No gene is listed for this step.
6) Dihydroneopterin phosphate <=> 7,8-Dihydroneopterin. Reaction R04621. No gene is listed for this step.
7) 7,8-Dihydroneopterin <=> 6-(Hydroxymethyl)-7,8-dihydropterin. 7,8-Dihydroneopterin <=> Glycolaldehyde + 6-(Hydroxymethyl)-7,8-dihydropterin (R03504, EC 4.1.2.25). Catalysed by 7,8-dihydroneopterin aldolase/epimerase/oxygenase: Acear_1782.
8) 6-(Hydroxymethyl)-7,8-dihydropterin <=> 6-Hydroxymethyl-7,8-dihydropterin diphosphate. ATP + 6-(Hydroxymethyl)-7,8-dihydropterin <=> AMP + 6-Hydroxymethyl-7,8-dihydropterin diphosphate (R03503, EC 2.7.6.3). Catalysed by 2-amino-4-hydroxy-6-hydroxymethyldihydropteridine diphosphokinase: Acear_1781.
9) From the product of step 7: 6-(Hydroxymethyl)-7,8-dihydropterin <=> Dihydropteroate. 6-(Hydroxymethyl)-7,8-dihydropterin + 4-Aminobenzoate <=> Dihydropteroate + H2O (R03066, EC 2.5.1.15). Catalysed by dihydropteroate synthase: Acear_1783.
10) From the product of step 8: 6-Hydroxymethyl-7,8-dihydropterin diphosphate <=> Dihydropteroate. 6-Hydroxymethyl-7,8-dihydropterin diphosphate + 4-Aminobenzoate <=> Diphosphate + Dihydropteroate (R03067, EC 2.5.1.15). Catalysed by dihydropteroate synthase: Acear_1783.
11) Dihydropteroate <=> Dihydrofolate. ATP + Dihydropteroate + L-Glutamate <=> ADP + Orthophosphate + Dihydrofolate (R02237, EC 6.3.2.12, 6.3.2.17). Catalysed by dihydrofolate synthase / folylpolyglutamate synthase: Acear_0528.
12) Dihydrofolate <=> Tetrahydrofolate. Reaction R00936 or R00939. No gene is listed for this step.

## Reaction sequence 33 (genes listed for only part of it)
1) UDP-N-acetyl-alpha-D-glucosamine <=> UDP-3-O-(3-hydroxytetradecanoyl)-N-acetylglucosamine. (3R)-3-Hydroxytetradecanoyl-[acyl-carrier protein] + UDP-N-acetyl-alpha-D-glucosamine <=> Acyl-carrier protein + UDP-3-O-(3-hydroxytetradecanoyl)-N-acetylglucosamine (R04567, EC 2.3.1.129). Catalysed by UDP-N-acetylglucosamine acyltransferase: Acear_2191.
2) UDP-3-O-(3-hydroxytetradecanoyl)-N-acetylglucosamine <=> UDP-3-O-(3-hydroxytetradecanoyl)-D-glucosamine. UDP-3-O-(3-hydroxytetradecanoyl)-N-acetylglucosamine + H2O <=> UDP-3-O-(3-hydroxytetradecanoyl)-D-glucosamine + Acetate (R04587, EC 3.5.1.108). Catalysed by UDP-3-O-[3-hydroxymyristoyl] N-acetylglucosamine deacetylase: Acear_2193.
3) UDP-3-O-(3-hydroxytetradecanoyl)-D-glucosamine <=> UDP-2,3-bis(3-hydroxytetradecanoyl)glucosamine. UDP-3-O-(3-hydroxytetradecanoyl)-D-glucosamine + (3R)-3-Hydroxytetradecanoyl-[acyl-carrier protein] <=> UDP-2,3-bis(3-hydroxytetradecanoyl)glucosamine + Acyl-carrier protein (R04550, EC 2.3.1.191). Catalysed by UDP-3-O-[3-hydroxymyristoyl] glucosamine N-acyltransferase: Acear_2197.
4) UDP-2,3-bis(3-hydroxytetradecanoyl)glucosamine <=> Lipid X. UDP-2,3-bis(3-hydroxytetradecanoyl)glucosamine + H2O <=> UMP + Lipid X (R04549, EC 3.6.1.54). Catalysed by UDP-2,3-diacylglucosamine hydrolase: Acear_2190.
5) UDP-2,3-bis(3-hydroxytetradecanoyl)glucosamine + Lipid X <=> Lipid A disaccharide. UDP-2,3-bis(3-hydroxytetradecanoyl)glucosamine + Lipid X <=> UDP + Lipid A disaccharide (R04606, EC 2.4.1.182). Catalysed by lipid-A-disaccharide synthase: Acear_2189.
6) Lipid A disaccharide <=> 2,3,2'3'-Tetrakis(3-hydroxytetradecanoyl)-D-glucosaminyl-1,6-beta-D-glucosamine 1,4'-bisphosphate. ATP + Lipid A disaccharide <=> ADP + 2,3,2'3'-Tetrakis(3-hydroxytetradecanoyl)-D-glucosaminyl-1,6-beta-D-glucosamine 1,4'-bisphosphate (R04657, EC 2.7.1.130). Catalysed by tetraacyldisaccharide 4'-kinase: Acear_2186.
7) 2,3,2'3'-Tetrakis(3-hydroxytetradecanoyl)-D-glucosaminyl-1,6-beta-D-glucosamine 1,4'-bisphosphate <=> 3-Deoxy-D-manno-octulosonyl-lipid IV(A). 2,3,2'3'-Tetrakis(3-hydroxytetradecanoyl)-D-glucosaminyl-1,6-beta-D-glucosamine 1,4'-bisphosphate + CMP-3-deoxy-D-manno-octulosonate <=> 3-Deoxy-D-manno-octulosonyl-lipid IV(A) + CMP (R04658, EC 2.4.99.12). Catalysed by 3-deoxy-D-manno-octulosonic-acid transferase: Acear_2170.
8) 3-Deoxy-D-manno-octulosonyl-lipid IV(A) <=> KDO2-lipid IVA. 3-Deoxy-D-manno-octulosonyl-lipid IV(A) + CMP-3-deoxy-D-manno-octulosonate <=> KDO2-lipid IVA + CMP (R05074, EC 2.4.99.13). Catalysed by 3-deoxy-D-manno-octulosonic-acid transferase: Acear_2170.
9) KDO2-lipid IVA <=> Lauroyl-KDO2-lipid IV(A). Dodecanoyl-[acyl-carrier protein] + KDO2-lipid IVA <=> Lauroyl-KDO2-lipid IV(A) + Acyl-carrier protein (R05146, EC 2.3.1.241). Catalysed by Kdo2-lipid IVA lauroyltransferase/acyltransferase: Acear_2181.
10) Lauroyl-KDO2-lipid IV(A) <=> KDO2-lipid A. Reaction R05075. No gene is listed for this step.

## Reaction sequence 34 (genes listed for only part of it)
1) GTP <=> 2,5-Diamino-6-(5-phospho-D-ribosylamino)pyrimidin-4(3H)-one. GTP + 4 H2O <=> Formate + 2,5-Diamino-6-(5-phospho-D-ribosylamino)pyrimidin-4(3H)-one + 2 Orthophosphate (R00425, EC 3.5.4.25). Catalysed by 3,4-dihydroxy 2-butanone 4-phosphate synthase / GTP cyclohydrolase II: Acear_1429.
2) 2,5-Diamino-6-(5-phospho-D-ribosylamino)pyrimidin-4(3H)-one <=> 5-Amino-6-(5'-phosphoribosylamino)uracil. 2,5-Diamino-6-(5-phospho-D-ribosylamino)pyrimidin-4(3H)-one + H2O <=> 5-Amino-6-(5'-phosphoribosylamino)uracil + Ammonia (R03459, EC 3.5.4.26). Catalysed by diaminohydroxyphosphoribosylaminopyrimidine deaminase / 5-amino-6-(5-phosphoribosylamino)uracil reductase: Acear_1431.
3) 5-Amino-6-(5'-phosphoribosylamino)uracil <=> 5-Amino-6-(5'-phospho-D-ribitylamino)uracil. 5-Amino-6-(5'-phospho-D-ribitylamino)uracil + NADP+ <=> 5-Amino-6-(5'-phosphoribosylamino)uracil + NADPH + H+ (R03458, EC 1.1.1.193). Catalysed by diaminohydroxyphosphoribosylaminopyrimidine deaminase / 5-amino-6-(5-phosphoribosylamino)uracil reductase: Acear_1431.
4) 5-Amino-6-(5'-phospho-D-ribitylamino)uracil <=> 5-Amino-6-(1-D-ribitylamino)uracil. Reaction R07280. No gene is listed for this step.
5) New starting compound: D-Ribulose 5-phosphate <=> L-3,4-Dihydroxybutan-2-one 4-phosphate. D-Ribulose 5-phosphate <=> L-3,4-Dihydroxybutan-2-one 4-phosphate + Formate (R07281, EC 4.1.99.12). Catalysed by 3,4-dihydroxy 2-butanone 4-phosphate synthase / GTP cyclohydrolase II: Acear_1429.
6) 5-Amino-6-(1-D-ribitylamino)uracil + L-3,4-Dihydroxybutan-2-one 4-phosphate <=> 6,7-Dimethyl-8-(D-ribityl)lumazine. 5-Amino-6-(1-D-ribitylamino)uracil + L-3,4-Dihydroxybutan-2-one 4-phosphate <=> 6,7-Dimethyl-8-(D-ribityl)lumazine + 2 H2O + Orthophosphate (R04457, EC 2.5.1.78). Catalysed by 6,7-dimethyl-8-ribityllumazine synthase: Acear_1428.
7) 6,7-Dimethyl-8-(D-ribityl)lumazine <=> Riboflavin. 2 6,7-Dimethyl-8-(D-ribityl)lumazine <=> Riboflavin + 5-Amino-6-(1-D-ribitylamino)uracil (R00066, EC 2.5.1.9). Catalysed by riboflavin synthase: Acear_1430.
8) Riboflavin <=> FMN. ATP + Riboflavin <=> ADP + FMN (R00549, EC 2.7.1.26). Catalysed by riboflavin kinase / FMN adenylyltransferase: Acear_1593.
9) FMN <=> FAD. ATP + FMN <=> Diphosphate + FAD (R00161, EC 2.7.7.2). Catalysed by riboflavin kinase / FMN adenylyltransferase: Acear_1593.

## Reaction sequence 35
1) ADP <=> dADP. dADP + Thioredoxin disulfide + H2O <=> Thioredoxin + ADP (R02017, EC 1.17.4.1). Catalysed by ribonucleoside-diphosphate reductase alpha chain: Acear_1116.
2) dADP <=> dATP. ATP + dADP <=> ADP + dATP (R01137, EC 2.7.4.6). Catalysed by nucleoside-diphosphate kinase: Acear_1463.
3) New starting compound: GDP <=> dGDP. dGDP + Thioredoxin disulfide + H2O <=> GDP + Thioredoxin (R02019, EC 1.17.4.1). Catalysed by ribonucleoside-diphosphate reductase alpha chain: Acear_1116.
4) dGDP <=> dGTP. ATP + dGDP <=> ADP + dGTP (R01857, EC 2.7.4.6). Catalysed by nucleoside-diphosphate kinase: Acear_1463.
5) New starting compound: CDP <=> dCDP. dCDP + Thioredoxin disulfide + H2O <=> Thioredoxin + CDP (R02024, EC 1.17.4.1). Catalysed by ribonucleoside-diphosphate reductase alpha chain: Acear_1116.
6) dCDP <=> dCTP. ATP + dCDP <=> ADP + dCTP (R02326, EC 2.7.4.6). Catalysed by nucleoside-diphosphate kinase: Acear_1463.
7) New starting compound: UDP <=> dUDP. dUDP + Thioredoxin disulfide + H2O <=> Thioredoxin + UDP (R02018, EC 1.17.4.1). Catalysed by ribonucleoside-diphosphate reductase alpha chain: Acear_1116.
8) dUDP <=> dUTP. ATP + dUDP <=> ADP + dUTP (R02331, EC 2.7.4.6). Catalysed by nucleoside-diphosphate kinase: Acear_1463.

## Reaction sequence 36 (genes listed for only part of it)
1) Acetyl-CoA + Oxaloacetate <=> Citrate. Reaction R00351 (Acear_0522), as in step 1 of reaction sequence 16.
2) Citrate <=> Isocitrate. Reaction R01325 (Acear_2049), as in step 2 of reaction sequence 16. Then: Reaction R01900 (Acear_2049), as in step 2 of reaction sequence 16. Alternatively: Reaction R01324 (Acear_2049), as in step 2 of reaction sequence 16.
3) Isocitrate <=> 2-Oxoglutarate. Reaction R00709 (Acear_2053), as in step 3 of reaction sequence 16.
4) 2-Oxoglutarate + Enzyme N6-(lipoyl)lysine => [Dihydrolipoyllysine-residue succinyltransferase] S-succinyldihydrolipoyllysine. Reaction R00621 then R03316 or R01700. No gene is listed for this step.
5) [Dihydrolipoyllysine-residue succinyltransferase] S-succinyldihydrolipoyllysine => Succinyl-CoA + Enzyme N6-(dihydrolipoyl)lysine. Reaction R02570. No gene is listed for this step.
6) Enzyme N6-(dihydrolipoyl)lysine <=> Enzyme N6-(lipoyl)lysine. Reaction R07618 (Acear_0640), as in step 4 of reaction sequence 25.
  Alternative to steps 4-5: 2-Oxoglutarate <=> Succinyl-CoA. 2 Reduced ferredoxin + Succinyl-CoA + CO2 + 2 H+ <=> 2 Oxidized ferredoxin + 2-Oxoglutarate + CoA (R01197, EC 1.2.7.11, 1.2.7.3). Catalysed by 2-oxoglutarate/2-oxoacid ferredoxin oxidoreductase subunit alpha: Acear_0454; 2-oxoglutarate/2-oxoacid ferredoxin oxidoreductase subunit beta: Acear_0455; 2-oxoglutarate ferredoxin oxidoreductase subunit delta: Acear_0453; 2-oxoglutarate ferredoxin oxidoreductase subunit gamma: Acear_0456.
7) Succinyl-CoA <=> Succinate. Reaction R00405 or R00432 or R00727 or R10343. No gene is listed for this step.
8) Succinate <=> Fumarate. Reaction R02164. No gene is listed for this step.
9) Fumarate <=> (S)-Malate. (S)-Malate <=> Fumarate + H2O (R01082, EC 4.2.1.2). Catalysed by fumarate hydratase subunit alpha: Acear_0484, Acear_0520; fumarate hydratase subunit beta: Acear_0485, Acear_0521.
10) (S)-Malate <=> Oxaloacetate. Reaction R00342 or R00361. No gene is listed for this step.

## Reaction sequence 37 (genes listed for only part of it)
1) L-Aspartate <=> 4-Phospho-L-aspartate. Reaction R00480 (Acear_1070, Acear_1576), as in step 1 of reaction sequence 7.
2) 4-Phospho-L-aspartate <=> L-Aspartate 4-semialdehyde. Reaction R02291 (Acear_1577), as in step 2 of reaction sequence 7.
3) L-Aspartate 4-semialdehyde <=> L-Homoserine. Reaction R01773 (Acear_1069), as in step 3 of reaction sequence 11. Alternatively: Reaction R01775 (Acear_1069), as in step 3 of reaction sequence 11.
4) L-Homoserine <=> O-Succinyl-L-homoserine. Succinyl-CoA + L-Homoserine <=> CoA + O-Succinyl-L-homoserine (R01777, EC 2.3.1.46). Catalysed by homoserine O-acetyltransferase/O-succinyltransferase: Acear_1147.
5) O-Succinyl-L-homoserine <=> L-Cystathionine. Reaction R03260. No gene is listed for this step.
6) From the product of step 3: L-Homoserine <=> O-Phospho-L-homoserine. Reaction R01771 (Acear_1071), as in step 4 of reaction sequence 11.
7) O-Phospho-L-homoserine <=> L-Cystathionine. Reaction R13363. No gene is listed for this step.
8) L-Cystathionine <=> L-Homocysteine. L-Cystathionine + H2O <=> L-Homocysteine + Ammonia + Pyruvate (R01286, EC 4.4.1.13). Catalysed by cysteine-S-conjugate beta-lyase: Acear_2286.
9) L-Homocysteine <=> L-Methionine. 5-Methyltetrahydrofolate + L-Homocysteine <=> Tetrahydrofolate + L-Methionine (R00946, EC 2.1.1.13). Catalysed by 5-methyltetrahydrofolate--homocysteine methyltransferase: Acear_0445, Acear_1072, Acear_1220, Acear_1271.

## Reaction sequence 38
1) L-Glutamate <=> L-Glutamyl-tRNA(Glu). tRNA(Glu) + L-Glutamate + ATP <=> L-Glutamyl-tRNA(Glu) + Diphosphate + AMP (R05578, EC 6.1.1.24). Catalysed by nondiscriminating glutamyl-tRNA synthetase: glutamyl-tRNA synthetase (Acear_0139).

Name of this pathway: Metabolic pathways - Acetohalobium arabaticum
KEGG pathway aar01100
